82541.19 (emmamglass/ProbioticsAndWomensHealth): Cyanoamino acid metabolism
Organism: Cupriavidus gilardii
5 reactions and 12 genes.
The model file names no subsystems; reactions are grouped by the subsystem or pathway that their identifiers have in BiGG, VMH, KEGG or MetaCyc, so a group may be only a fragment of its pathway.
Gene identifiers with a prefix, such as reh:H16_A0784, appear to be sequence matches in KEGG and can belong to other species.

1. (5-Glutamyl)-peptide:amino-acid 5-glutamyltransferase, EC 2.3.2.2
   L-3-Cyanoalanine + L-Glutamate <-> gamma-Glutamyl-beta-cyanoalanine + H2O  (cytosol)
   Genes: reh:H16_A0784 or cgd:CR3_4037 or cgd:CR3_0605 or cgd:CR3_2078 or amd:AMED_0106 or cgd:CR3_4007 or cgd:CR3_3143 or cti:RALTA_A1059

2. (R)-Prunasin beta-D-glucohydrolase, EC 3.2.1.118
   H2O + (R)-Prunasin <-> Mandelonitrile + ALPHA-D-GLUCOSE  (cytosol)
   Genes: now:GBF35_11770 or cgd:CR3_4396 or noa:BKM31_32915

3. amygdalin beta-glucosidase, EC 3.2.1.117
   (R)-Prunasin + ALPHA-D-GLUCOSE <-> (R)-Amygdalin + H2O  (cytosol)
   Genes: now:GBF35_11770 or cgd:CR3_4396 or noa:BKM31_32915

4. alpha-Aminopropiononitrile aminohydrolase, EC 3.5.5.1
   alpha-Aminopropiononitrile + 2 H2O + H+ <-> NH3 + D-Alanine  (cytosol)
   Genes: dar:Daro_3329

5. gamma-Amino-gamma-cyanobutanoate aminohydrolase, EC 3.5.5.1
   4-Amino-4-cyanobutanoic acid + 2 H2O <-> NH3 + D-Glutamate  (cytosol)
   Genes: dar:Daro_3329